2014_08_21_two_models (marichards/methanococcus): Folate biosynthesis
Organism: an organism or community that the file does not name
7 reactions and 3 genes.
The model file names no subsystems; reactions are grouped by the subsystem or pathway that their identifiers have in BiGG, VMH, KEGG or MetaCyc, so a group may be only a fragment of its pathway.

1. GTP 7,8-8,9-dihydrolase, EC 3.5.4.16
   H2O + GTP → Formamidopyrimidine_nucleoside_triphosphate  (cytosol)
   Genes: mmp0034

2. Formamidopyrimidine nucleoside triphosphate 7,8-8,9-dihydrolase, EC 3.5.4.16
   H2O + Formamidopyrimidine_nucleoside_triphosphate ⇌ H + 2_5-Diaminopyrimidine_nucleoside_triphosphate + Formate  (cytosol)
   Genes: mmp0034

3. GTP 7,8-8,9-dihydrolase, EC 3.5.4.16
   2_5-Diaminopyrimidine_nucleoside_triphosphate ⇌ 2_5-Diamino-6-5'-triphosphoryl-3'_4'-trihydroxy-2'-oxopentyl-_amino-4-oxopyrimidine  (cytosol)
   Genes: mmp0034

4. 2-Amino-4-hydroxy-6-(erythro-1,2,3-trihydroxypropyl), EC 3.5.4.16
   2_5-Diamino-6-5'-triphosphoryl-3'_4'-trihydroxy-2'-oxopentyl-_amino-4-oxopyrimidine → H2O + 7_8-Dihydroneopterin_3'-triphosphate  (cytosol)
   Genes: mmp0034

5. NADH:6,7-dihydropteridine oxidoreductase, EC 1.5.1.34, 1.6.99.7
   H + NADH + Dihydrobiopterin ⇌ NAD + Tetrahydrobiopterin  (cytosol)
   Genes: mmp1553

6. NADPH:6,7-dihydropteridine oxidoreductase, EC 1.5.1.34
   H + NADPH + Dihydrobiopterin ⇌ NADP + Tetrahydrobiopterin  (cytosol)
   Genes: mmp1553

7. chorismate:L-glutamine aminotransferase, EC 2.6.1.85
   L-Glutamine + Chorismate ⇌ L-Glutamate + ADC  (cytosol)
   Genes: mmp1005

Genes: mmp0034, mmp1553, mmp1005